Path2Models BMID000000142286: Carbon fixation pathways in prokaryotes
Organism: Chlamydia trachomatis serovar E (strain E/150)
15 reactions and 21 genes.
The model assigns no subsystems; reactions are grouped by the KEGG pathway of their KEGG reaction, so a group may be only a fragment of its pathway. Arrows are two-way because the pipeline did not curate directions.

1. Succinate:CoA ligase (ADP-forming), EC 6.2.1.4, 6.2.1.5
   ADP + phosphate + succinyl-CoA(5-) <-> CoA + succinate(2-) + ATP  (intracellular)
   Genes: E150_04405 or E150_04410

2. Succinate:(acceptor) oxidoreductase, EC 1.3.5.1, 1.3.99.1
   H(+) + succinate(2-) + FAD <-> H(+) + FADH2 + fumarate(2-)  (intracellular)
   Genes: E150_03120 or E150_03135

3. (S)-malate hydro-lyase (fumarate-forming), EC 4.2.1.2
   H2O + fumarate(2-) <-> (S)-malate  (intracellular)
   Genes: E150_04590

4. (S)-malate:NAD+ oxidoreductase, EC 1.1.1.299, 1.1.1.37, 1.1.1.38
   H(+) + NADH(2-) + oxaloacetate <-> NAD(+) + (S)-malate  (intracellular)
   Genes: E150_01980

5. succinyl-CoA:malate CoA-transferase, EC 2.8.3.-
   succinyl-CoA(5-) + (S)-malate <-> (S)-malyl-CoA + succinate(2-)  (intracellular)
   Genes: E150_04405 or E150_04410

6. 5-methyltetrahydrofolate:NAD+ oxidoreductase, EC 1.5.1.20
   H(+) + NADH(2-) + (6R)-5,10-methylenetetrahydrofolate <-> 5-methyltetrahydrofolate(2-) + NAD(+)  (intracellular)

7. Acetyl-CoA:carbon-dioxide ligase (ADP-forming), EC 6.4.1.2
   H(+) + malonyl-CoA(5-) + ADP + phosphate <-> acetyl-CoA(4-) + ATP + bicarbonate  (intracellular)
   Genes: E150_00650 or E150_00655 or E150_01380 or E150_01525

8. pyruvate:ferredoxin 2-oxidoreductase (CoA-acetylating), EC 1.2.7.-, 1.2.7.1
   H(+) + CO(2) + reduced ferredoxin + acetyl-CoA(4-) <-> CoA + oxidized ferredoxin + pyruvate  (intracellular)
   Genes: E150_01275 or E150_01280 or E150_01285 or E150_02940

9. 2-oxoglutarate:ferredoxin oxidoreductase (decarboxylating), EC 1.2.7.3
   2 H(+) + CO(2) + 2 reduced ferredoxin + succinyl-CoA(5-) <-> CoA + 2 oxidized ferredoxin + 2-oxoglutarate  (intracellular)
   Genes: E150_00290 or E150_00295 or E150_02095 or E150_02940

10. ATP:pyruvate,water phosphotransferase, EC 2.7.9.2
   H2O + pyruvate + ATP <-> 2 H(+) + AMP + phosphoenolpyruvate + phosphate  (intracellular)
   Genes: E150_01740

11. phosphate:oxaloacetate carboxy-lyase (adding phosphate;phosphoenolpyruvate-forming), EC 4.1.1.31
   H(+) + oxaloacetate + phosphate <-> CO(2) + H2O + phosphoenolpyruvate  (intracellular)
   Genes: E150_03780

12. 5,10-methylenetetrahydrofolate:NADP+ oxidoreductase, EC 1.5.1.5
   (6R)-5,10-methylenetetrahydrofolate + NADP(+) <-> (6R)-5,10-methenyltetrahydrofolate + NADPH  (intracellular)
   Genes: E150_00420 or MetaCyc_GJU4_82_MONOMER

13. 5,10-Methenyltetrahydrofolate 5-hydrolase (decyclizing), EC 3.5.4.9, 6.3.4.3
   H2O + (6R)-5,10-methenyltetrahydrofolate <-> H(+) + 10-formyltetrahydrofolate(2-)  (intracellular)
   Genes: E150_00420 or MetaCyc_GJU4_82_MONOMER

14. Formate:tetrahydrofolate ligase (ADP-forming), EC 3.5.4.9, 6.3.4.3
   ATP + formate + (6S)-5,6,7,8-tetrahydrofolate <-> 10-formyltetrahydrofolate(2-) + ADP + phosphate  (intracellular)

15. citrate hydro-lyase (cis-aconitate-forming), EC 4.2.1.3, 4.2.1.4
   H2O + cis-aconitate(3-) <-> citrate  (intracellular)

Genes: E150_04405, E150_04410, E150_04590, E150_01980, E150_00650, E150_00655, E150_01380, E150_01525, E150_03120, E150_03135, E150_00420, MetaCyc_GJU4_82_MONOMER, E150_01275, E150_01280, E150_01285, E150_02940, E150_03780, E150_01740, E150_00290, E150_00295, E150_02095